Pentose and glucuronate interconversions in Staphylococcus warneri
Subsystem of Staphylococcus_warneri (RamanLab/Metabolic-Modelling-of-the-ISS-Microbiome), a genome-scale metabolic model of Staphylococcus warneri. It holds 8 reactions and 9 genes.
The model file names no subsystems; reactions are grouped by the subsystem or pathway that their identifiers have in BiGG, VMH, KEGG or MetaCyc, so a group may be only a fragment of its pathway.

- NAD + Xylitol ⇌ NADH + H+ + D-Lyxulose in the cytosol. Xylitol:NAD+ 2-oxidoreductase (D-xylulose-forming) (EC 1.1.1.9), encoded by D3P10_RS11190.
- ATP + D-Lyxulose ⇌ ADP + H+ + D-Xylulose5-phosphate in the cytosol. ATP:D-xylulose 5-phosphotransferase (EC 2.7.1.17), encoded by xylB [D3P10_RS01925].
- UTP + Glucose-1-phosphate ⇌ PPi + UDP-glucose in the cytosol. UTP:alpha-D-glucose-1-phosphate uridylyltransferase (EC 2.7.7.9), encoded by galU [D3P10_RS02115].
- D-Galacturonate ⇌ D-Tagaturonate in the cytosol. D-Galacturonate aldose-ketose-isomerase (EC 5.3.1.12), encoded by uxaC [D3P10_RS12215].
- NAD + D-Mannonate ⇌ NADH + H+ + D-Fructuronate in the cytosol. D-Mannonate:NAD+ 5-oxidoreductase (EC 1.1.1.57), encoded by D3P10_RS12205.
- Glucuronate ⇌ D-Fructuronate in the cytosol. D-glucuronate aldose-ketose-isomerase (EC 5.3.1.12), encoded by uxaC [D3P10_RS12215].
- NADP + L-Lyxitol ⇌ NADPH + H+ + L-Arabinose in the cytosol. L-Arabitol:NADP+ 1-oxidoreductase (EC 1.1.1.21), encoded by D3P10_RS05205 and D3P10_RS10445 and D3P10_RS09985.
- D-Mannonate → H2O + 2-keto-3-deoxygluconate in the cytosol. D-mannonate hydro-lyase (EC 4.2.1.8), encoded by uxuA [D3P10_RS12210].

Genes: D3P10_RS11190, xylB, galU, uxaC, D3P10_RS12205, D3P10_RS05205, D3P10_RS10445, D3P10_RS09985, uxuA